Galactose metabolism in Pseudoalteromonas haloplanktis (strain TAC 125)
Subsystem of Path2Models BMID000000141809, a genome-scale metabolic model of Pseudoalteromonas haloplanktis (strain TAC 125). It holds 10 reactions and 14 genes.
The model assigns no subsystems; reactions are grouped by the KEGG pathway of their KEGG reaction, so a group may be only a fragment of its pathway. Arrows are two-way because the pipeline did not curate directions.

1. alpha-D-Glucose 1-phosphate 1,6-phosphomutase (MNXR34277_i), EC 5.4.2.10, 5.4.2.2, 5.4.2.5, 5.4.2.6, 5.4.2.8
   alpha-D-glucose 6-phosphate(2-) <-> alpha-D-glucose 1-phosphate(2-)  (intracellular)
   Genes: PSHAa1634 or MetaCyc_GJIU_1667_MONOMER
   KEGG R00959

2. UTP:alpha-D-glucose-1-phosphate uridylyltransferase (MNXR37123_i), EC 2.7.7.9
   H(+) + diphosphate(3-) + UDP-D-glucose(2-) <-> H(+) + UTP (3-) + alpha-D-glucose 1-phosphate(2-)  (intracellular)
   Genes: PSHAa0750 or MetaCyc_GJIU_759_MONOMER
   KEGG R00289

3. UDP-glucose:alpha-D-galactose-1-phosphate uridylyltransferase (MNXR56013_i), EC 2.7.7.12
   alpha-D-galactose 1-phosphate(2-) + UDP-D-glucose(2-) <-> alpha-D-glucose 1-phosphate(2-) + UDP-alpha-D-galactose  (intracellular)
   Genes: PSHAa1770 or MetaCyc_GJIU_1806_MONOMER
   KEGG R00955

4. UDP-glucose 4-epimerase (MNXR55998_i), EC 5.1.3.2
   UDP-D-glucose(2-) <-> UDP-alpha-D-galactose  (intracellular)
   Genes: PSHAa0469 or MetaCyc_GJIU_474_MONOMER
   KEGG R00291

5. UTP:alpha-D-galactose-1-phosphate uridylyltransferase (MNXR55540_i), EC 2.7.7.10
   H(+) + diphosphate(3-) + UDP-alpha-D-galactose <-> H(+) + UTP (3-) + alpha-D-galactose 1-phosphate(2-)  (intracellular)
   Genes: PSHAa1770
   KEGG R00502

6. ATP:D-galactose 1-phosphotransferase (MNXR32659_i), EC 2.7.1.6
   H(+) + alpha-D-galactose 1-phosphate(2-) + ADP <-> ATP + D-galactopyranose  (intracellular)
   Genes: PSHAa1769
   KEGG R01092

7. ATP:alpha-D-glucose 6-phosphotransferase (MNXR14890_i), EC 2.7.1.1, 2.7.1.2
   H(+) + alpha-D-glucose 6-phosphate(2-) + ADP <-> ATP + alpha-D-glucose  (intracellular)
   Genes: PSHAa1364
   KEGG R01786

8. alpha-D-Glucose 6-phosphate phosphohydrolase (MNXR14892_i), EC 3.1.3.9
   H2O + alpha-D-glucose 6-phosphate(2-) <-> phosphate + alpha-D-glucose  (intracellular)
   Genes: PSHAa1364
   KEGG R01788

9. sucrose glucohydrolase (MNXR55928_i), EC 3.2.1.10, 3.2.1.20, 3.2.1.26, 3.2.1.48
   sucrose + H2O <-> beta-D-fructofuranose + D-glucopyranose  (intracellular)
   Genes: PSHAa1351 or PSHAa1357 or PSHAa2848
   KEGG R00801, R06087

10. N-acetyl-D-galactosamine 6-phosphate amidohydrolase (MNXR59797_i), EC 3.5.1.25
   H2O + N-acetyl-D-galactosamine 6-phosphate <-> acetate + D-galactosamine 6-phosphate  (intracellular)
   Genes: MetaCyc_GJIU_3227_MONOMER
   KEGG R05168

Genes: PSHAa1634, MetaCyc_GJIU_1667_MONOMER, PSHAa1364, PSHAa0750, MetaCyc_GJIU_759_MONOMER, PSHAa1351, PSHAa1357, PSHAa2848, PSHAa0469, MetaCyc_GJIU_474_MONOMER, PSHAa1770, MetaCyc_GJIU_1806_MONOMER, PSHAa1769, MetaCyc_GJIU_3227_MONOMER